A KEGG organism pathway
Organism: Allobosea sp. RAC05 (Prokaryotes > Bacteria > Alphaproteobacteria > Allobosea)
The steps and any description are KEGG's general ones. This genome's genes are matched to them by orthology.

Reactions
- 5-Oxopentanoate <=> Glutarate. 5-Oxopentanoate + NAD+ + H2O <=> Glutarate + NADH + H+ (R02401, EC 1.2.1.20). Catalysed by succinate-semialdehyde dehydrogenase / glutarate-semialdehyde dehydrogenase: BSY19_1960.
- Glutarate => Glutaryl-CoA. Glutarate + Succinyl-CoA <=> Glutaryl-CoA + Succinate (R13035, EC 2.8.3.-). Catalysed by glutaryl-CoA transferase: BSY19_1359.
- Glutaryl-CoA => Crotonoyl-CoA. Glutaryl-CoA + Electron-transferring flavoprotein <=> Crotonoyl-CoA + Reduced electron-transferring flavoprotein + CO2 (R02488, EC 1.3.8.6). Catalysed by glutaryl-CoA dehydrogenase: BSY19_1360.
- Crotonoyl-CoA => (S)-3-Hydroxybutanoyl-CoA. (S)-3-Hydroxybutanoyl-CoA <=> Crotonoyl-CoA + H2O (R03026, EC 4.2.1.17). Catalysed by enoyl-CoA hydratase: BSY19_404; 3-hydroxyacyl-CoA dehydrogenase / enoyl-CoA hydratase / 3-hydroxybutyryl-CoA epimerase: BSY19_1470.
- (S)-3-Hydroxybutanoyl-CoA <=> Acetoacetyl-CoA. (S)-3-Hydroxybutanoyl-CoA + NAD+ <=> Acetoacetyl-CoA + NADH + H+ (R01975, EC 1.1.1.35). Catalysed by 3-hydroxyacyl-CoA dehydrogenase / enoyl-CoA hydratase / 3-hydroxybutyryl-CoA epimerase: BSY19_1470.
- Acetoacetyl-CoA => Acetyl-CoA. 2 Acetyl-CoA <=> CoA + Acetoacetyl-CoA (R00238, EC 2.3.1.9). Catalysed by acetyl-CoA C-acetyltransferase: BSY19_1469, BSY19_4282, BSY19_4463, BSY19_4498.
- L-Lysine <=> D-Lysine (R00460, EC 5.1.1.10). Catalysed by amino-acid racemase: BSY19_3482.
- D-Lysine <=> 6-Amino-2-oxohexanoate (R13034). Catalysed by D-lysine oxidase: BSY19_3337.
- L-2-Aminoadipate 6-semialdehyde <=> L-2-Aminoadipate (R13037). Catalysed by L-aminoadipate-semialdehyde dehydrogenase: BSY19_1361.
- [Dihydrolipoyllysine-residue succinyltransferase] S-glutaryldihydrolipoyllysine => Glutaryl-CoA. Glutaryl-CoA + Enzyme N6-(dihydrolipoyl)lysine <=> CoA + [Dihydrolipoyllysine-residue succinyltransferase] S-glutaryldihydrolipoyllysine (R02571, EC 2.3.1.61). Catalysed by 2-oxoglutarate dehydrogenase E2 component (dihydrolipoamide succinyltransferase): sucB (BSY19_4233).
- Enzyme N6-(dihydrolipoyl)lysine => Enzyme N6-(lipoyl)lysine. Enzyme N6-(dihydrolipoyl)lysine + NAD+ <=> Enzyme N6-(lipoyl)lysine + NADH + H+ (R07618, EC 1.8.1.4). Catalysed by dihydrolipoyl dehydrogenase: lpdA (BSY19_2693), lpdA (BSY19_4231), BSY19_714.
- L-Lysine <=> (3S)-3,6-Diaminohexanoate (R00461, EC 5.4.3.2). Catalysed by lysine 2,3-aminomutase: BSY19_1256.
- (S)-5-Amino-3-oxohexanoic acid => Acetoacetate + L-3-Aminobutyryl-CoA. (S)-5-Amino-3-oxohexanoic acid + Acetyl-CoA <=> L-3-Aminobutyryl-CoA + Acetoacetate (R10564, EC 2.3.1.247). Catalysed by 3-keto-5-aminohexanoate cleavage enzyme: BSY19_2040, BSY19_4186.
- D-Lysine <=> 6-Amino-2-oxohexanoate. D-Lysine + 2-Oxo acid <=> 6-Amino-2-oxohexanoate + D-Amino acid (R02851, EC 2.6.1.21). Catalysed by D-alanine transaminase: BSY19_1805.
- 4-Trimethylammoniobutanal => 4-Trimethylammoniobutanoate. 4-Trimethylammoniobutanal + NAD+ + H2O <=> 4-Trimethylammoniobutanoate + NADH + H+ (R03283, EC 1.2.1.3). Catalysed by aldehyde dehydrogenase (NAD+): BSY19_3890, BSY19_3903, BSY19_3627.

Name of this pathway: Lysine degradation - Allobosea sp. RAC05
KEGG pathway bos00310
Class: Metabolism > Amino acid metabolism
